AGORA2 Blautia nov ERR2230110: Methionine and cysteine metabolism
Organism: Blautia nov ERR2230110
13 reactions and 14 genes.

1. Adenosylhomocysteinase, EC 3.3.1.1
   S-Adenosyl-L-homocysteine + H2O ⇌ Adenosine + L-homocysteine  (cytosol)
   Genes: ERR2230110.contigs.RAST.CDS.2768

2. O-Acetyl-L-homoserine acetate-lyase, EC 2.5.1.49
   O-Acetyl-L-homoserine + Reduced thioredoxin + thiosulfate(2-) ⇌ Acetate + H+ + L-homocysteine + Sulfite + Oxidized thioredoxin  (cytosol)
   Genes: ERR2230110.contigs.RAST.CDS.1093 or ERR2230110.contigs.RAST.CDS.3075 or ERR2230110.contigs.RAST.CDS.3066

3. cysteine synthase (Thiosulfate), EC 2.5.1.47
   O-Acetyl-L-serine + Reduced thioredoxin + thiosulfate(2-) ⇌ Acetate + L-cysteine + H+ + Sulfite + Oxidized thioredoxin  (cytosol)
   Genes: ERR2230110.contigs.RAST.CDS.3065

4. 5-MethyltetrahydrofolateL-homocysteine S-methyltransferase, EC 2.1.1.13
   5-Methyltetrahydrofolate + L-homocysteine ⇌ H+ + L-methionine + 5,6,7,8-Tetrahydrofolate  (cytosol)
   Genes: ERR2230110.contigs.RAST.CDS.2904

5. Methionine Adenosyltransferase, EC 2.5.1.6
   ATP + H2O + L-methionine → S-Adenosyl-L-methionine + phosphate + Diphosphate  (cytosol)
   Genes: ERR2230110.contigs.RAST.CDS.431

6. S-adenosylhomocysteine nucleosidase reversible, EC 3.2.2.9
   S-Adenosyl-L-homocysteine + H2O ⇌ Adenine + S-Ribosyl-L-homocysteine  (cytosol)
   Genes: (ERR2230110.contigs.RAST.CDS.504 or ERR2230110.contigs.RAST.CDS.2559) and (ERR2230110.contigs.RAST.CDS.2559 or ERR2230110.contigs.RAST.CDS.504)

7. S-ribosylhomocysteine cleavage enzyme, EC 4.4.1.21
   S-Ribosyl-L-homocysteine → 4,5-dihydroxy-2,3-pentanedione + L-homocysteine  (cytosol)
   Genes: ERR2230110.contigs.RAST.CDS.2094

8. O-acetylhomoserine (thiol)-lyase, EC 2.5.1.49
   O-Acetyl-L-homoserine + Hydrogen sulfide → Acetate + H+ + L-homocysteine  (cytosol)
   Genes: ERR2230110.contigs.RAST.CDS.3066 or ERR2230110.contigs.RAST.CDS.1093 or ERR2230110.contigs.RAST.CDS.3075

9. homoserine O-succinyltransferase, EC 2.3.1.46
   L-homoserine + Succinyl-CoA → CoA + O-Succinyl-L-homoserine  (cytosol)
   Genes: ERR2230110.contigs.RAST.CDS.2148

10. O-succinylhomoserine lyase (H2S), irreversible, EC 4.2.99.9
   Hydrogen sulfide + O-Succinyl-L-homoserine → H+ + L-homocysteine + Succinate  (cytosol)
   Genes: ERR2230110.contigs.RAST.CDS.1093 or ERR2230110.contigs.RAST.CDS.3075 or ERR2230110.contigs.RAST.CDS.3066

11. Serine acetyltransferase (EC 2.3.1.30)
   Acetyl-CoA + L-serine → O-Acetyl-L-serine + CoA  (cytosol)
   Genes: ERR2230110.contigs.RAST.CDS.2712

12. cysteine synthase, EC 2.5.1.47
   O-Acetyl-L-serine + Hydrogen sulfide → Acetate + L-cysteine + H+  (cytosol)
   Genes: ERR2230110.contigs.RAST.CDS.3065

13. L-Serine Ammonia-Lyase Ec:4.3.1.17
   L-serine → Ammonium + Pyruvate  (cytosol)
   Genes: ERR2230110.contigs.RAST.CDS.197 and ERR2230110.contigs.RAST.CDS.198

Genes: ERR2230110.contigs.RAST.CDS.2768, ERR2230110.contigs.RAST.CDS.504, ERR2230110.contigs.RAST.CDS.2559, ERR2230110.contigs.RAST.CDS.3066, ERR2230110.contigs.RAST.CDS.1093, ERR2230110.contigs.RAST.CDS.3075, ERR2230110.contigs.RAST.CDS.3065, ERR2230110.contigs.RAST.CDS.2148, ERR2230110.contigs.RAST.CDS.431, ERR2230110.contigs.RAST.CDS.2904, ERR2230110.contigs.RAST.CDS.2094, ERR2230110.contigs.RAST.CDS.2712, ERR2230110.contigs.RAST.CDS.197, ERR2230110.contigs.RAST.CDS.198